A KEGG organism pathway
Organism: Labrenzia sp. CP4 (Prokaryotes > Bacteria > Alphaproteobacteria > Labrenzia)
Derived from the reference map by orthology, which does not show that the pathway is active here.
Only part of this genome's gene assignments is listed here.

## Reactions
Homogentisate => 4-Maleylacetoacetate. Homogentisate + Oxygen <=> 4-Maleylacetoacetate (R02519, EC 1.13.11.5). Catalysed by homogentisate 1,2-dioxygenase: ACP90_19815.
4-Maleylacetoacetate <=> 4-Fumarylacetoacetate (R03181, EC 5.2.1.2). Catalysed by maleylacetoacetate isomerase: ACP90_27180.
4-Fumarylacetoacetate => Fumarate + Acetoacetate. Acetoacetate + Fumarate <=> 4-Fumarylacetoacetate + H2O (R01364, EC 3.7.1.2). Catalysed by fumarylacetoacetate (FAA) hydrolase: ACP90_19810.
Lactoyl-CoA => (S)-Lactate. Lactoyl-CoA + Acetate <=> (S)-Lactate + Acetyl-CoA (R05508, EC 2.8.3.1). Catalysed by propionate CoA-transferase: ACP90_03195.
Acrylonitrile => Acrylamide. Acrylamide <=> Acrylonitrile + H2O (R05379, EC 4.2.1.84). Catalysed by nitrile hydratase subunit alpha: ACP90_19255; nitrile hydratase subunit beta: ACP90_19260.
Phenylacetonitrile => 2-Phenylacetamide. Phenylacetonitrile + H2O <=> 2-Phenylacetamide (R07854, EC 4.2.1.84). Catalysed by nitrile hydratase subunit alpha: ACP90_19255; nitrile hydratase subunit beta: ACP90_19260.
Phenylacetonitrile => Phenylacetic acid. Phenylacetonitrile + 2 H2O <=> Phenylacetic acid + Ammonia (R07855, EC 3.5.5.1). Catalysed by nitrilase: ACP90_07520.

This pathway is Styrene degradation - Labrenzia sp. CP4.
KEGG pathway lap00643
Class: Metabolism > Xenobiotics biodegradation and metabolism
